Tepidimicrobiaceae_MAG_04_testmultiplegenomes (TheMEMOLab/SalmonMicrobialGenomeAtlas_SMGA): Folate biosynthesis
Organism: an organism or community that the file does not name
3 reactions and 3 genes.
The model file names no subsystems; reactions are grouped by the subsystem or pathway that their identifiers have in BiGG, VMH, KEGG or MetaCyc, so a group may be only a fragment of its pathway.

1. 7 8 dihydropteroate L glutamate ligase ADP forming (R_rxn01603), EC 6.3.2.12, 6.3.2.17
   ATP + L-Glutamate + Dihydropteroate → H+ + ADP + Phosphate + 7,8-Dihydrofolate  (cytosol)
   Genes: Tepidimicrobiaceae_MAG_04__testmultiplegenomes.RAST.CDS.1248 and Tepidimicrobiaceae_MAG_04__testmultiplegenomes.RAST.CDS.1248

2. 2 5 Diaminopyrimidine nucleoside triphosphate mutase (R_rxn03421), EC 3.5.4.16
   2,5-Diaminopyrimidine nucleoside triphosphate ⇌ 2,5-Diamino-6-(5-triphosphoryl-3,4-trihydroxy-2-oxopentyl)- amino-4-oxopyrimidine  (cytosol)
   Genes: Tepidimicrobiaceae_MAG_04__testmultiplegenomes.RAST.CDS.965

3. 2 Amino 4 hydroxy 6 erythro 1 2 3 trihydroxypropyl dihydropteridine triphosphate hydrolase (R_rxn03174), EC 3.5.4.16
   2,5-Diamino-6-(5-triphosphoryl-3,4-trihydroxy-2-oxopentyl)- amino-4-oxopyrimidine → H2O + 2-Amino-4-hydroxy-6-(erythro-1,2,3-trihydroxypropyl)dihydropteridine triphosphate  (cytosol)
   Genes: Tepidimicrobiaceae_MAG_04__testmultiplegenomes.RAST.CDS.1036

Genes: Tepidimicrobiaceae_MAG_04__testmultiplegenomes.RAST.CDS.1248, Tepidimicrobiaceae_MAG_04__testmultiplegenomes.RAST.CDS.1036, Tepidimicrobiaceae_MAG_04__testmultiplegenomes.RAST.CDS.965